Valine, leucine and isoleucine biosynthesis in Loigolactobacillus coryniformis subsp. coryniformis KCTC 3167 = DSM 20001
Subsystem of Lactobacillus coryniformis subsp. coryniformis KCTC 3167 (Tjmoutinho/Lactobacillus), a genome-scale metabolic model of Loigolactobacillus coryniformis subsp. coryniformis KCTC 3167 = DSM 20001. It holds 7 reactions and 6 genes.
The model file names no subsystems; reactions are grouped by the subsystem or pathway that their identifiers have in BiGG, VMH, KEGG or MetaCyc, so a group may be only a fragment of its pathway.

reaction | equation | compartment | EC | gene rule | PMID
acetyl-CoA:3-methyl-2-oxobutanoate C-acetyltransferase (thioester-hydrolysing, carboxymethyl-forming) | H2O + Acetyl-CoA + 3-Methyl-2-oxobutanoate -> CoA + H+ + 2-Isopropylmalate | cytosol | 2.3.3.13, 4.1.3.12 | 913848_._3_._peg_._1966 | -
2-Isopropylmalate hydro-lyase | 2-Isopropylmalate <-> H2O + 2-Isopropylmaleate | cytosol | 4.2.1.33 | 913848_._3_._peg_._1969 or 913848_._3_._peg_._1968 or (913848_._3_._peg_._1968 and 913848_._3_._peg_._1969) | -
3-Isopropylmalate hydro-lyase | 3-Isopropylmalate <-> H2O + 2-Isopropylmaleate | cytosol | 4.2.1.33 | 913848_._3_._peg_._1969 or 913848_._3_._peg_._1968 or (913848_._3_._peg_._1968 and 913848_._3_._peg_._1969) | -
3-Isopropylmalate:NAD+ oxidoreductase | NAD + 3-Isopropylmalate <-> NADH + H+ + 2-isopropyl-3-oxosuccinate | cytosol | 1.1.1.85 | 913848_._3_._peg_._1967 or 913848_._3_._peg_._1967 | -
2-Oxo-4-methyl-3-carboxypentanoate decarboxylation | H+ + 2-isopropyl-3-oxosuccinate -> CO2 + 4MOP | cytosol | - | 913848_._3_._peg_._1967 | -
(R)-2,3-Dihydroxy-3-methylpentanoate hydro-lyase | 2,3-Dihydroxy-3-methylvalerate -> H2O + 3MOP | cytosol | 4.2.1.9 | 913848_._3_._peg_._1098 or 913848_._3_._peg_._1832 | -
(2R,3S)-3-methylmalate:NAD+ oxidoreductase | NADH + CO2 + 2-Oxobutyrate <-> NAD + D-erythro-3-Methylmalate | cytosol | 1.1.1.85 | 913848_._3_._peg_._1967 | -

Genes: 913848_._3_._peg_._1966, 913848_._3_._peg_._1969, 913848_._3_._peg_._1968, 913848_._3_._peg_._1967, 913848_._3_._peg_._1098, 913848_._3_._peg_._1832